IAI1 (PaulineGHG/aucomana): sucrose degradation III (sucrose invertase)
Organism: an organism or community that the file does not name
4 reactions and 11 genes.

1. Sucrose-6-phosphate hydrolase (beta-fructofuranosidase) (Sucrase) (Invertase)
   sucrose + H2O -> β-D-fructofuranose + D-glucopyranose  (cytosol)
   Genes: ECIAI1_2428

2. Fructokinase
   β-D-fructofuranose + ATP -> H+ + β-D-fructofuranose 6-phosphate + ADP  (cytosol)
   Genes: (ECIAI1_2427) or (ECIAI1_0394)

3. glucosephosphate isomerase
   D-glucopyranose 6-phosphate <-> β-D-fructofuranose 6-phosphate  (cytosol)
   Genes: ECIAI1_4250

4. glucokinase
   ATP + D-glucopyranose -> ADP + H+ + D-glucopyranose 6-phosphate  (cytosol)
   Genes: (ECIAI1_1156) or (ECIAI1_3364) or (ECIAI1_1219) or (ECIAI1_1644) or (ECIAI1_2454) or (ECIAI1_1218) or (ECIAI1_0653)